A KEGG organism pathway
Organism: Staphylococcus aureus CA-347 (MRSA) (Prokaryotes > Bacteria > Bacilli > Staphylococcus)
Genes are placed on KEGG's reference pathway by orthology. The organism may not use every step.

Reaction sequence 1
1. L-Glutamyl-tRNA(Glu) => (S)-4-Amino-5-oxopentanoate. L-Glutamyl-tRNA(Glu) + NADPH + H+ <=> (S)-4-Amino-5-oxopentanoate + tRNA(Glu) + NADP+ (R04109, EC 1.2.1.70). Catalysed by glutamyl-tRNA reductase: hemA (CA347_1665).
2. (S)-4-Amino-5-oxopentanoate => 5-Aminolevulinate. 5-Aminolevulinate <=> (S)-4-Amino-5-oxopentanoate (R02272, EC 5.4.3.8). Catalysed by glutamate-1-semialdehyde 2,1-aminomutase: hemL (CA347_1660), hemL (CA347_1884).
3. 5-Aminolevulinate => Porphobilinogen. 2 5-Aminolevulinate <=> Porphobilinogen + 2 H2O (R00036, EC 4.2.1.24). Catalysed by porphobilinogen synthase: hemB (CA347_1661).
4. Porphobilinogen => Hydroxymethylbilane. 4 Porphobilinogen + H2O <=> Hydroxymethylbilane + 4 Ammonia (R00084, EC 2.5.1.61). Catalysed by hydroxymethylbilane synthase: hemC (CA347_1663).
5. Hydroxymethylbilane => Uroporphyrinogen III. Hydroxymethylbilane <=> Uroporphyrinogen III + H2O (R03165, EC 4.2.1.75). Catalysed by uroporphyrinogen-III synthase: CA347_1662.
6. Uroporphyrinogen III => Coproporphyrinogen III. Uroporphyrinogen III <=> Coproporphyrinogen III + 4 CO2 (R03197, EC 4.1.1.37). Catalysed by uroporphyrinogen decarboxylase: hemE (CA347_1821).
7. Coproporphyrinogen III => Coproporphyrin III. Coproporphyrinogen III + 3 Oxygen <=> Coproporphyrin III + 3 Hydrogen peroxide (R04178, EC 1.3.3.15). Catalysed by protoporphyrinogen/coproporphyrinogen III oxidase: hemG (CA347_1819).
8. Coproporphyrin III => Fe-coproporphyrin III. Fe-coproporphyrin III + 2 H+ <=> Coproporphyrin III + Fe2+ (R11329, EC 4.99.1.9). Catalysed by protoporphyrin/coproporphyrin ferrochelatase: hemH (CA347_1820).
9. Fe-coproporphyrin III => Heme. Fe-coproporphyrin III + 2 Hydrogen peroxide <=> Heme + 2 CO2 + 4 H2O (R11522, EC 1.3.98.5). Catalysed by hydrogen peroxide-dependent heme synthase: CA347_602.

Reaction sequence 2 (genes listed for only part of it)
1. L-Glutamate => L-Glutamyl-tRNA(Glu). Reaction R05578. No gene is listed for this step.
2. L-Glutamyl-tRNA(Glu) => (S)-4-Amino-5-oxopentanoate. Reaction R04109 (hemA), as in step 1 of reaction sequence 1.
3. (S)-4-Amino-5-oxopentanoate => 5-Aminolevulinate. Reaction R02272 (hemL), as in step 2 of reaction sequence 1.
4. 5-Aminolevulinate => Porphobilinogen. Reaction R00036 (hemB), as in step 3 of reaction sequence 1.
5. Porphobilinogen => Hydroxymethylbilane. Reaction R00084 (hemC), as in step 4 of reaction sequence 1.
6. Hydroxymethylbilane => Uroporphyrinogen III. Reaction R03165 (CA347_1662), as in step 5 of reaction sequence 1.
7. Uroporphyrinogen III => Coproporphyrinogen III. Reaction R03197 (hemE), as in step 6 of reaction sequence 1.
8. Coproporphyrinogen III => Protoporphyrinogen IX. Reaction R03220 or R06895. No gene is listed for this step.
9. Protoporphyrinogen IX => Protoporphyrin. Protoporphyrinogen IX + 3 Oxygen <=> Protoporphyrin + 3 Hydrogen peroxide (R03222, EC 1.3.3.4). Catalysed by protoporphyrinogen/coproporphyrinogen III oxidase: hemG.
10. Protoporphyrin => Heme. Protoporphyrin + Fe2+ <=> Heme + 2 H+ (R00310, EC 4.98.1.1). Catalysed by protoporphyrin/coproporphyrin ferrochelatase: hemH.

Reaction sequence 3 (genes listed for only part of it)
1. L-Glutamyl-tRNA(Glu) => (S)-4-Amino-5-oxopentanoate. Reaction R04109 (hemA), as in step 1 of reaction sequence 1.
2. (S)-4-Amino-5-oxopentanoate => 5-Aminolevulinate. Reaction R02272 (hemL), as in step 2 of reaction sequence 1.
3. 5-Aminolevulinate => Porphobilinogen. Reaction R00036 (hemB), as in step 3 of reaction sequence 1.
4. Porphobilinogen => Hydroxymethylbilane. Reaction R00084 (hemC), as in step 4 of reaction sequence 1.
5. Hydroxymethylbilane => Uroporphyrinogen III. Reaction R03165 (CA347_1662), as in step 5 of reaction sequence 1.
6. Uroporphyrinogen III => Precorrin 2. 2 S-Adenosyl-L-methionine + Uroporphyrinogen III <=> 2 S-Adenosyl-L-homocysteine + Precorrin 2 (R03194, EC 2.1.1.107). Catalysed by uroporphyrin-III C-methyltransferase: cobA (CA347_2479).
7. Precorrin 2 => Sirohydrochlorin. Precorrin 2 + NAD+ <=> Sirohydrochlorin + NADH + H+ (R03947, EC 1.3.1.76). Catalysed by precorrin-2 dehydrogenase: CA347_2695.
8. Sirohydrochlorin => Siroheme. Reaction R02864. No gene is listed for this step.

Further reactions
Uroporphyrinogen I => Coproporphyrinogen I. Uroporphyrinogen I <=> Coproporphyrinogen I + 4 CO2 (R04972, EC 4.1.1.37). Catalysed by uroporphyrinogen decarboxylase: hemE.
Heme => Heme O. Heme + H2O + trans,trans-Farnesyl diphosphate <=> Heme O + Diphosphate (R07411, EC 2.5.1.141). Catalysed by heme o synthase: cyoE (CA347_1031).
Heme O => Heme A. Heme O + H2O + 2 Acceptor <=> Heme A + 2 Reduced acceptor (R07412, EC 1.17.99.9). Catalysed by heme a synthase: ctaA (CA347_1030).
Heme => 5-Oxo-delta-bilirubin + Fe2+. Heme + 5 Reduced acceptor + 4 Oxygen <=> 5-Oxo-delta-bilirubin + Fe2+ + Formaldehyde + 5 Acceptor + 4 H2O (R10468, EC 1.14.99.48). Catalysed by heme oxygenase (staphylobilin-producing): isdI (CA347_1050), isdI (CA347_177).

Name of this pathway: Porphyrin metabolism - Staphylococcus aureus CA-347 (MRSA)
KEGG pathway sauc00860
Class: Metabolism > Metabolism of cofactors and vitamins

Modules complete in this genome
Heme biosynthesis, bacteria, glutamyl-tRNA => coproporphyrin III => heme (M00926)
